# Cardiolipin Biosynthesis CL(22:5(7Z,10Z,13Z,16Z,19Z)/16:0/22:5(4Z,7Z,10Z,13Z,16Z)/18:4(6Z,9Z,12Z,15Z)) (SMP0683685)

Organism: Rattus norvegicus
Category: Metabolite Pathway / Metabolic

## Description
Cardiolipin (CL) is an important component of the inner mitochondrial membrane where it constitutes about 20% of the total lipid composition. It is essential for the optimal function of numerous enzymes that are involved in mitochondrial energy metabolism (Wikipedia). Cardiolipin biosynthesis occurs mainly in the mitochondria, but there also exists an alternative synthesis route for CDP-diacylglycerol that takes place in the endoplasmic reticulum. This second route may supplement this pathway. All membrane-localized enzymes are coloured dark green in the image. First, dihydroxyacetone phosphate (or glycerone phosphate) from glycolysis is used by the cytosolic enzyme glycerol-3-phosphate dehydrogenase [NAD(+)] to synthesize sn-glycerol 3-phosphate. Second, the mitochondrial outer membrane enzyme glycerol-3-phosphate acyltransferase esterifies an acyl-group to the sn-1 position of sn-glycerol 3-phosphate to form 1-acyl-sn-glycerol 3-phosphate (lysophosphatidic acid or LPA). Third, the enzyme 1-acyl-sn-glycerol-3-phosphate acyltransferase converts LPA into phosphatidic acid (PA or 1,2-diacyl-sn-glycerol 3-phosphate) by esterifying an acyl-group to the sn-2 position of the glycerol backbone. PA is then transferred to the inner mitochondrial membrane to continue cardiolipin synthesis. Fourth, magnesium-dependent phosphatidate cytidylyltransferase catalyzes the conversion of PA into CDP-diacylglycerol. Fifth, CDP-diacylglycerol--glycerol-3-phosphate 3-phosphatidyltransferase synthesizes phosphatidylglycerophosphate (PGP). Sixth, phosphatidylglycerophosphatase and protein-tyrosine phosphatase dephosphorylates PGP to form phosphatidylglycerol (PG). Last, cardiolipin synthase catalyzes the synthesis of cardiolipin by transferring a phosphatidyl group from a second CDP-diacylglycerol to PG. It requires a divalent metal cation cofactor.

## References
PMID 15057822, PMID 22673903, PMID 15489334, PMID 15632090